GCF_001425355 (apachecolab/GEM-Generation-Pipeline): Alternate Carbon and Nitrogen source, Amines and Polyamines Metabolism
Organism: an organism or community that the file does not name
7 reactions and 2 genes.
The model file names no subsystems; reactions are grouped by the subsystem or pathway that their identifiers have in BiGG, VMH, KEGG or MetaCyc, so a group may be only a fragment of its pathway.

reaction | equation | compartment | EC | gene rule | PMID
CHOLSH: CHOLINE-SULFATASE-RXN | Choline sulfate + H2O => Choline + H+ + Sulfate | cytosol | 3.1.6.6 | - | -
CRNDH: Carnitine 3 dehydrogenase | L-Carnitine + NAD+ => 3 dehydrocarnitine + H+ + NADH | cytosol | - | - | -
OCOAT4: 3 oxoacid CoA transferase  Succinyl CoA dehydrocarnitine | 3 dehydrocarnitine + Succinyl-CoA => 3 dehydrocarnitine coenzyme A + Succinate | cytosol | - | WP_055981350.1 and WP_055981356.1 | -
GLYBACT1r: Glycine betaine CoA C acetyltransferase | CoA + 3 dehydrocarnitine coenzyme A <=> Acetyl-CoA + Glycine betaine coenzyme A | cytosol | - | - | -
GLYBCOAT: Glycine betaine CoA thioesterase | Glycine betaine coenzyme A + H2O => CoA + Glycine betaine + H+ | cytosol | - | - | -
GBDM: Glycine betaine demethylase | Glycine betaine + H2O + O2 => N,N-Dimethylglycine + Formaldehyde + Hydrogen peroxide | cytosol | - | - | -
DMGDH2: Dimethylglycine dehydrogenase | N,N-Dimethylglycine + H2O + NAD+ <=> Formaldehyde + H+ + NADH + Sarcosine | cytosol | - | - | -

Genes: WP_055981350.1, WP_055981356.1